AGORA2 Salmonella enterica subsp enterica serovar Newport str Shandong 3: Glutathione metabolism
Organism: Salmonella enterica subsp enterica serovar Newport str Shandong 3
13 reactions and 23 genes.

1. Alanyl Aminopeptidase (Cys-Gly) (AMPTASECG), EC 3.4.11.1, 3.4.11.2, 3.4.11.23, 3.4.13.-, 3.4.13.18
   L-cysteinylglycine + H2O => L-cysteine + Glycine  (cytosol)
   Genes: (G207_RS42000 or WP_001018214.1) or G207_RS35120 or G207_RS29035 or G207_RS39815 or G207_RS29890 or G207_RS39130 or (G207_RS29890 or G207_RS35295)

2. Gamma-Glutamylcysteine Synthetase (GLUCYS), EC 6.3.2.2
   ATP + L-cysteine + L-glutamate => ADP + gamma-L-Glutamyl-L-cysteine + H+ + phosphate  (cytosol)
   Genes: G207_RS31110 or WP_001196909.1 or WP_000611821.1

3. Glutathione Synthetase (GTHS), EC 6.3.2.3
   ATP + gamma-L-Glutamyl-L-cysteine + Glycine => ADP + Reduced glutathione + H+ + phosphate  (cytosol)
   Genes: WP_000593248.1 or G207_RS32520

4. Glutathione: 15-HPETE oxidoreductase (GOR)
   15(S)-HPETE(1-) + 2 Reduced glutathione <=> Oxidized glutathione + H2O + (15S)-15-Hydroxy-5,8,11-cis-13-trans-eicosatetraenoate  (cytosol)
   Genes: G207_RS27645 or WP_001181571.1

5. glutathione disulfide reductase (GTHRD), EC 1.8.1.7
   2 Reduced glutathione + NADP+ <=> Oxidized glutathione + H+ + NADPH  (cytosol)
   Genes: G207_RS37025

6. Glutathione Peroxidase (GTHP), EC 1.11.1.9
   2 Reduced glutathione + Hydrogen peroxide => Oxidized glutathione + 2 H2O  (cytosol)
   Genes: (G207_RS27645 or WP_001181571.1) or (WP_001181571.1 or G207_RS27645)

7. Glutathione:poly(4-glutamyl-cysteinyl)glycine 4-glutamylcysteinyltransferase (PGCGGCT)
   (gamma-Glutamylcysteine)n-glycine + Reduced glutathione <=> [Glu(-Cys)]n+1-Gly + Glycine  (cytosol)
   Genes: WP_000805094.1

8. (5-L-Glutamyl)-L-Amino-Acid 5-Glutamyltransferase (Cyclizing) (r0568), EC 2.3.2.4
   gamma-L-Glutamyl-L-cysteine => 5-oxoprolinate + L-cysteine  (cytosol)
   Genes: WP_001219167.1

9. 5-Oxoproline Amidohydrolase (ATP-Hydrolysing) (Ir) (OPAHir), EC 3.5.2.9
   5-oxoprolinate + ATP + 2 H2O => ADP + L-glutamate + H+ + phosphate  (cytosol)
   Genes: G207_RS32435 or WP_000105552.1

10. (5-Glutamyl)-peptide:amino-acid 5-glutamyltransferase (5GLUP5T1), EC 2.3.2.2
   L-3-Cyanoalanine + L-glutamate + H+ <=> gamma-Glutamyl-beta-cyanoalanine + H2O  (cytosol)
   Genes: G207_RS37250

11. (5-Glutamyl)-peptide:amino-acid 5-glutamyltransferase (5GLUP5T2), EC 2.3.2.2
   L-3-Cyanoalanine + L-glutamate + 2 H+ => gamma-Glutamyl-3-aminopropiononitrile + CO2 + H2O  (cytosol)
   Genes: G207_RS37250

12. Gamma-glutamyltransferase (GGTA), EC 2.3.2.2
   L-cysteinylglycine + L-glutamate => Reduced glutathione + H2O  (cytosol)
   Genes: G207_RS37250

13. trypanothione:hydroperoxide oxidoreductase (TPTHOR)
   N1,N8-Bis(glutathionyl)spermidine + Hydroperoxide <=> H2O + ROH + Trypanothione disulfide  (cytosol)
   Genes: WP_001068686.1 or WP_000152297.1